Pathway: D-Amino acid metabolism - Pseudomonas sp. W03
KEGG pathway pswo00470
Organism: Pseudomonas sp. W03 (Prokaryotes > Bacteria > other Gammaproteobacteria > Pseudomonas)
Genes are placed on KEGG's reference pathway by orthology. The organism may not use every step.
Class: Metabolism > Metabolism of other amino acids

Hydroxyproline degradation, trans-4-hydroxy-L-proline => 2-oxoglutarate (module M00948, complete in this genome):
1. Hydroxyproline <=> cis-4-Hydroxy-D-proline (R03296, EC 5.1.1.8). Catalysed by 4-hydroxyproline epimerase: SD196_03970.
2. cis-4-Hydroxy-D-proline => 1-Pyrroline-4-hydroxy-2-carboxylate. cis-4-Hydroxy-D-proline + Acceptor <=> 1-Pyrroline-4-hydroxy-2-carboxylate + Reduced acceptor (R11428, EC 1.5.99.-). Catalysed by D-hydroxyproline dehydrogenase subunit beta: SD196_03965; D-hydroxyproline dehydrogenase subunit alpha: SD196_03955; D-hydroxyproline dehydrogenase subunit gamma: SD196_03960.
3. 1-Pyrroline-4-hydroxy-2-carboxylate => 2,5-Dioxopentanoate. 1-Pyrroline-4-hydroxy-2-carboxylate + H2O <=> 2,5-Dioxopentanoate + Ammonia (R02280, EC 3.5.4.22). Catalysed by 1-pyrroline-4-hydroxy-2-carboxylate deaminase: SD196_03915.
4. 2,5-Dioxopentanoate => 2-Oxoglutarate. 2,5-Dioxopentanoate + NADP+ + H2O <=> 2-Oxoglutarate + NADPH + H+ (R00264, EC 1.2.1.26). Catalysed by 2,5-dioxopentanoate dehydrogenase: SD196_03905.

Further reactions:
D-Arginine => 5-Guanidino-2-oxopentanoate. D-Arginine + Acceptor + H2O <=> 5-Guanidino-2-oxopentanoate + Ammonia + Reduced acceptor (R11018, EC 1.4.99.6). Catalysed by D-arginine dehydrogenase: SD196_19305, SD196_21590.
L-Arginine <=> D-Arginine (R00567, EC 5.1.1.10). Catalysed by amino-acid racemase: SD196_07120.
L-Alanine <=> D-Alanine (R00401, EC 5.1.1.1). Catalysed by alanine racemase: alr (SD196_24320), alr (SD196_26375).
D-Alanine => D-Alanyl-D-alanine. ATP + 2 D-Alanine <=> ADP + Orthophosphate + D-Alanyl-D-alanine (R01150, EC 6.3.2.4). Catalysed by D-alanine-D-alanine ligase: SD196_05445.
L-Glutamine <=> D-Glutamine (R00579, EC 5.1.1.10). Catalysed by amino-acid racemase: SD196_07120.
D-Glutamine => D-Glutamate. D-Glutamine + H2O <=> D-Glutamate + Ammonia (R01579, EC 3.5.1.2). Catalysed by glutaminase: glsB (SD196_12400).
D-Glutamate => UDP-N-acetylmuramoyl-L-alanyl-D-glutamate. ATP + UDP-N-acetylmuramoyl-L-alanine + D-Glutamate <=> ADP + Orthophosphate + UDP-N-acetylmuramoyl-L-alanyl-D-glutamate (R02783, EC 6.3.2.9). Catalysed by UDP-N-acetylmuramoylalanine--D-glutamate ligase: murD (SD196_05425).
L-Glutamate <=> D-Glutamate (R00260, EC 5.1.1.3). Catalysed by glutamate racemase: murI (SD196_22720).
L-Serine <=> D-Serine (R00589, EC 5.1.1.10). Catalysed by amino-acid racemase: SD196_07120.
L-Ornithine <=> D-Ornithine (R00672, EC 5.1.1.10). Catalysed by amino-acid racemase: SD196_07120.
D-Phenylalanine => Phenylpyruvate. D-Phenylalanine + H2O + Quinone <=> Phenylpyruvate + Ammonia + Hydroquinone (R01374, EC 1.4.5.1). Catalysed by D-amino-acid dehydrogenase: SD196_25105, dadA (SD196_26385).
L-Cysteine <=> D-Cysteine (R00903, EC 5.1.1.10). Catalysed by amino-acid racemase: SD196_07120.
D-Cysteine => Pyruvate. D-Cysteine + H2O <=> Hydrogen sulfide + Ammonia + Pyruvate (R01874, EC 4.4.1.15). Catalysed by D-cysteine desulfhydrase: SD196_07520.
LL-2,6-Diaminoheptanedioate <=> meso-2,6-Diaminoheptanedioate (R02735, EC 5.1.1.7). Catalysed by diaminopimelate epimerase: dapF (SD196_09790), dapF (SD196_26180).
meso-2,6-Diaminoheptanedioate => L-Lysine. meso-2,6-Diaminoheptanedioate <=> L-Lysine + CO2 (R00451, EC 4.1.1.20). Catalysed by diaminopimelate decarboxylase: lysA (SD196_15015), lysA (SD196_26175).
L-Lysine <=> D-Lysine (R00460, EC 5.1.1.10). Catalysed by amino-acid racemase: SD196_07120.

Modules complete in this genome:
Hydroxyproline degradation, trans-4-hydroxy-L-proline => 2-oxoglutarate (M00948)
